Path2Models BMID000000140550: Arginine and proline metabolism
Organism: Sphingomonas wittichii (strain RW1 / DSM 6014 / JCM 10273)
55 reactions and 145 genes.
The model assigns no subsystems; reactions are grouped by the KEGG pathway of their KEGG reaction, so a group may be only a fragment of its pathway. Arrows are two-way because the pipeline did not curate directions.

1. L-Glutamate:ammonia ligase (ADP-forming), EC 6.3.1.2
   H(+) + L-glutamine zwitterion + ADP + phosphate <=> NH4(+) + ATP + L-glutamate  (intracellular)
   Genes: Swit_1667 or Swit_4831 or Swit_2796 or MetaCyc_GHZK_1688_MONOMER or MetaCyc_GHZK_4886_MONOMER

2. L-glutamate:NAD+ oxidoreductase (deaminating), EC 1.4.1.2, 1.4.1.3, 1.4.1.4
   H2O + NAD(+) + L-glutamate <=> H(+) + NADH(2-) + NH4(+) + 2-oxoglutarate  (intracellular)
   Genes: Swit_4604 or Swit_0418 or Swit_1330 or Swit_5321 or Swit_0264 or Swit_0265 or Swit_0657 or Swit_0659 or Swit_3551 or Swit_4172 or MetaCyc_GHZK_4655_MONOMER

3. L-Glutamate:NADP+ oxidoreductase (deaminating), EC 1.4.1.13, 1.4.1.2, 1.4.1.3, 1.4.1.4
   H2O + NADP(+) + L-glutamate <=> H(+) + NH4(+) + 2-oxoglutarate + NADPH  (intracellular)
   Genes: Swit_0418 or Swit_1330 or Swit_5321 or Swit_0264 or Swit_0265 or Swit_0657 or Swit_0659 or Swit_3551 or Swit_4172 or Swit_4604 or MetaCyc_GHZK_424_MONOMER or MetaCyc_GHZK_669_MONOMER or MetaCyc_GHZK_671_MONOMER or MetaCyc_GHZK_1348_MONOMER or MetaCyc_GHZK_4839_MONOMER or MetaCyc_GHZK_5150_MONOMER

4. N2-Acetyl-L-ornithine:2-oxoglutarate aminotransferase, EC 2.6.1.11
   2-oxoglutarate + N(2)-acetyl-L-ornithine zwitterion <=> 2-acetamido-5-oxopentanoate + L-glutamate  (intracellular)
   Genes: Swit_1409 or MetaCyc_GHZK_1427_MONOMER

5. N-acetyl-L-glutamate-5-semialdehyde:NADP+ 5-oxidoreductase (phosphrylating), EC 1.2.1.38
   H(+) + N-acetyl-L-gamma-glutamyl phosphate(3-) + NADPH <=> 2-acetamido-5-oxopentanoate + NADP(+) + phosphate  (intracellular)
   Genes: Swit_0095 or MetaCyc_GHZK_98_MONOMER

6. (S)-1-pyrroline-5-carboxylate:NADP+ oxidoreductase, EC 1.5.1.12
   2 H2O + (S)-1-pyrroline-5-carboxylate + NADP(+) <=> H(+) + NADPH + L-glutamate  (intracellular)
   Genes: Swit_1114 or MetaCyc_GHZK_1131_MONOMER

7. L-Glutamine amidohydrolase, EC 1.4.1.13, 1.4.7.1, 3.5.1.2, 3.5.1.38, 4.3.3.6, 6.3.5.4, 6.3.5.5
   H2O + L-glutamine zwitterion <=> NH4(+) + L-glutamate  (intracellular)
   Genes: Swit_2796 or Swit_1667 or Swit_4831 or MetaCyc_GHZK_2185_MONOMER or MetaCyc_GHZK_2923_MONOMER or MetaCyc_GHZK_4598_MONOMER or MetaCyc_GHZK_442_MONOMER or MetaCyc_GHZK_445_MONOMER or MetaCyc_GHZK_669_MONOMER or MetaCyc_GHZK_671_MONOMER or MetaCyc_GHZK_2830_MONOMER or MetaCyc_GHZK_4088_MONOMER or MetaCyc_GHZK_4839_MONOMER

8. (S)-1-pyrroline-5-carboxylate:NAD+ oxidoreductase, EC 1.5.1.-, 1.5.1.12
   2 H2O + (S)-1-pyrroline-5-carboxylate + NAD(+) <=> H(+) + NADH(2-) + L-glutamate  (intracellular)
   Genes: Swit_1114

9. acetyl-CoA:L-glutamate N-acetyltransferase, EC 2.1.4.1, 2.3.1.1
   H(+) + CoA + N-acetyl-L-glutamate(2-) <=> acetyl-CoA(4-) + L-glutamate  (intracellular)
   Genes: Swit_2685 or MetaCyc_GHZK_2719_MONOMER

10. N2-Acetyl-L-ornithine:L-glutamate N-acetyltransferase, EC 2.3.1.35
   L-ornithinium(1+) + N-acetyl-L-glutamate(2-) <=> N(2)-acetyl-L-ornithine zwitterion + L-glutamate  (intracellular)
   Genes: Swit_2685 or Swit_4317 or MetaCyc_GHZK_2719_MONOMER

11. N2-Acetyl-L-ornithine amidohydrolase, EC 3.5.1.14, 3.5.1.16
   H2O + N(2)-acetyl-L-ornithine zwitterion <=> L-ornithinium(1+) + acetate  (intracellular)
   Genes: Swit_4317 or Swit_2685 or MetaCyc_GHZK_4367_MONOMER

12. L-Arginine amidinohydrolase, EC 3.5.3.1
   H2O + L-argininium(1+) <=> L-ornithinium(1+) + urea  (intracellular)
   Genes: Swit_1051 or MetaCyc_GHZK_1066_MONOMER

13. L-ornithine carboxy-lyase (putrescine-forming), EC 4.1.1.17
   H(+) + L-ornithinium(1+) <=> putrescine + CO(2)  (intracellular)
   Genes: Swit_4664

14. L-Proline,2-oxoglutarate:oxygen oxidoreductase (4-hydroxylating), EC 1.14.11.-, 1.14.11.2, 1.14.11.29
   CO(2) + succinate(2-) + trans-4-hydroxy-L-proline zwitterion <=> L-proline + 2-oxoglutarate + dioxygen  (intracellular)
   Genes: Swit_2573

15. L-erythro-4-hydroxyglutamate:2-oxoglutarate aminotransferase, EC 2.6.1.1, 2.6.1.23
   2-oxoglutarate + 4-hydroxy-L-glutamate(1-) <=> L-glutamate + D-4-hydroxy-2-oxoglutarate  (intracellular)
   Genes: Swit_3551 or Swit_4172

16. D-4-Hydroxy-2-oxoglutarate glyoxylate-lyase, EC 4.1.1.3, 4.1.2.14, 4.1.3.16
   pyruvate + glyoxylate <=> D-4-hydroxy-2-oxoglutarate  (intracellular)
   Genes: Swit_1626 or Swit_1883

17. D-Aspartate:2-oxoglutarate aminotransferase, EC 2.6.1.21
   4-hydroxy-L-glutamate(1-) + oxaloacetate <=> D-4-hydroxy-2-oxoglutarate + D-aspartate(1-)  (intracellular)
   Genes: Swit_3551 or Swit_4172

18. L-Glutamate 5-semialdehyde:NAD+ oxidoreductase, EC 1.5.1.12
   H2O + L-glutamic 5-semialdehyde zwitterion + NAD(+) <=> 2 H(+) + NADH(2-) + L-glutamate  (intracellular)
   Genes: Swit_1114

19. ATP:L-glutamate 5-phosphotransferase, EC 2.7.2.11
   ATP + L-glutamate <=> L-gamma-glutamyl phosphate(2-) + ADP  (intracellular)
   Genes: Swit_3896 or MetaCyc_GHZK_3943_MONOMER

20. L-glutamate-5-semialdehyde:NADP+ 5-oxidoreductase (phosphorylating), EC 1.2.1.41
   H(+) + L-gamma-glutamyl phosphate(2-) + NADPH <=> L-glutamic 5-semialdehyde zwitterion + NADP(+) + phosphate  (intracellular)
   Genes: Swit_2337 or MetaCyc_GHZK_2360_MONOMER

21. R03314
   H(+) + H2O + (S)-1-pyrroline-5-carboxylate <=> L-glutamic 5-semialdehyde zwitterion  (intracellular)

22. L-Proline:NADP+ 5-oxidoreductase, EC 1.5.1.2
   2 H(+) + (S)-1-pyrroline-5-carboxylate + NADPH <=> L-proline + NADP(+)  (intracellular)
   Genes: Swit_4472 or Swit_1114 or MetaCyc_GHZK_4522_MONOMER

23. trans-4-Hydroxy-L-proline:NADP+ 5-oxidoreductase, EC 1.5.1.12, 1.5.1.2
   H(+) + H(+) + NADPH + 1-pyrroline-3-hydroxy-5-carboxylate <=> NADP(+) + trans-4-hydroxy-L-proline zwitterion  (intracellular)
   Genes: Swit_4472

24. trans-4-Hydroxy-L-proline:NAD+ 5-oxidoreductase, EC 1.5.1.12, 1.5.1.2
   H(+) + H(+) + NADH(2-) + 1-pyrroline-3-hydroxy-5-carboxylate <=> NAD(+) + trans-4-hydroxy-L-proline zwitterion  (intracellular)
   Genes: Swit_4472

25. trans-4-Hydroxy-L-proline:(acceptor) oxidoreductase, EC 1.5.-.-, 1.5.1.12, 1.5.99.8
   H(+) + FADH2 + 1-pyrroline-3-hydroxy-5-carboxylate <=> trans-4-hydroxy-L-proline zwitterion + FAD  (intracellular)
   Genes: Swit_4472

26. L-Proline:NAD+ 5-oxidoreductase, EC 1.5.1.2, 1.5.99.8
   H(+) + H(+) + NADH(2-) + (S)-1-pyrroline-5-carboxylate <=> L-proline + NAD(+)  (intracellular)
   Genes: Swit_4472 or Swit_1114

27. L-1-Pyrroline-3-hydroxy-5-carboxylate:NAD+ oxidoreductase, EC 1.5.1.-, 1.5.1.12
   2 H2O + NAD(+) + 1-pyrroline-3-hydroxy-5-carboxylate <=> H(+) + NADH(2-) + 4-hydroxy-L-glutamate(1-)  (intracellular)
   Genes: Swit_1114 or MetaCyc_GHZK_1131_MONOMER

28. L-1-Pyrroline-3-hydroxy-5-carboxylate:NADP+ oxidoreductase, EC 1.5.1.12
   2 H2O + NADP(+) + 1-pyrroline-3-hydroxy-5-carboxylate <=> H(+) + 4-hydroxy-L-glutamate(1-) + NADPH  (intracellular)
   Genes: Swit_1114

29. L-erythro-4-Hydroxyglutamate:NAD+ oxidoreductase, EC 1.5.1.12, 1.5.99.8
   H2O + L-4-hydroxyglutamate semialdehyde + NAD(+) <=> 2 H(+) + NADH(2-) + 4-hydroxy-L-glutamate(1-)  (intracellular)
   Genes: Swit_1114

30. N-succinyl-L-glutamate 5-semialdehyde:NAD+ oxidoreductase, EC 1.2.1.71
   2 H(+) + NADH(2-) + N-(3-carboxylatopropanoyl)-L-glutamate(3-) <=> N-succinyl-L-glutamic 5-semialdehyde(2-) + H2O + NAD(+)  (intracellular)
   Genes: Swit_0529 or MetaCyc_GHZK_5389_MONOMER or MetaCyc_GHZK_4964_MONOMER or MetaCyc_GHZK_232_MONOMER or MetaCyc_GHZK_387_MONOMER or MetaCyc_GHZK_538_MONOMER or MetaCyc_GHZK_716_MONOMER or MetaCyc_GHZK_761_MONOMER or MetaCyc_GHZK_1015_MONOMER or MetaCyc_GHZK_1098_MONOMER or MetaCyc_GHZK_1566_MONOMER or MetaCyc_GHZK_1608_MONOMER or MetaCyc_GHZK_1626_MONOMER or MetaCyc_GHZK_1639_MONOMER or MetaCyc_GHZK_1712_MONOMER or MetaCyc_GHZK_1744_MONOMER or MetaCyc_GHZK_2000_MONOMER or MetaCyc_GHZK_2087_MONOMER or MetaCyc_GHZK_3052_MONOMER or MetaCyc_GHZK_3071_MONOMER or MetaCyc_GHZK_3275_MONOMER or MetaCyc_GHZK_3564_MONOMER or MetaCyc_GHZK_3799_MONOMER or MetaCyc_GHZK_4348_MONOMER or MetaCyc_GHZK_4419_MONOMER

31. 4-aminobutanal:NAD+ 1-oxidoreductase, EC 1.2.1.-, 1.2.1.19, 1.2.1.3
   H2O + 4-ammoniobutanal + NAD(+) <=> 2 H(+) + NADH(2-) + 4-aminobutanoate  (intracellular)
   Genes: Swit_0703 or Swit_1618 or Swit_1723 or Swit_3017

32. 4-Aminobutyraldehyde:NAD+ oxidoreductase, EC 1.2.1.3
   H2O + 4-ammoniobutanal + NADP(+) <=> 2 H(+) + 4-aminobutanoate + NADPH  (intracellular)
   Genes: Swit_0703 or Swit_1618 or Swit_1723 or Swit_3017

33. N4-Acetylaminobutanal:NAD+ oxidoreductase, EC 1.2.1.3
   2 H(+) + NADH(2-) + 4-acetamidobutanoate <=> 4-acetamidobutanal + H2O + NAD(+)  (intracellular)
   Genes: Swit_0703 or Swit_1618 or Swit_1723 or Swit_3017 or MetaCyc_GHZK_5389_MONOMER or MetaCyc_GHZK_4964_MONOMER or MetaCyc_GHZK_232_MONOMER or MetaCyc_GHZK_387_MONOMER or MetaCyc_GHZK_716_MONOMER or MetaCyc_GHZK_761_MONOMER or MetaCyc_GHZK_1015_MONOMER or MetaCyc_GHZK_1098_MONOMER or MetaCyc_GHZK_1566_MONOMER or MetaCyc_GHZK_1608_MONOMER or MetaCyc_GHZK_1626_MONOMER or MetaCyc_GHZK_1639_MONOMER or MetaCyc_GHZK_1712_MONOMER or MetaCyc_GHZK_1744_MONOMER or MetaCyc_GHZK_2000_MONOMER or MetaCyc_GHZK_2087_MONOMER or MetaCyc_GHZK_3052_MONOMER or MetaCyc_GHZK_3071_MONOMER or MetaCyc_GHZK_3275_MONOMER or MetaCyc_GHZK_3564_MONOMER or MetaCyc_GHZK_3799_MONOMER or MetaCyc_GHZK_4348_MONOMER or MetaCyc_GHZK_4419_MONOMER or MetaCyc_GHZK_4861_MONOMER

34. N-Acetylputrescine:oxygen oxidoreductase(deaminating)(flavin-containing), EC 1.4.3.4
   H(+) + NH4(+) + 4-acetamidobutanal + hydrogen peroxide <=> H(+) + N-acetylputrescinium + H2O + dioxygen  (intracellular)
   Genes: MetaCyc_GHZK_4205_MONOMER

35. N2-succinyl-L-ornithine:2-oxoglutarate 5-aminotransferase, EC 2.6.1.81
   N(2)-succinyl-L-ornithinate(1-) + 2-oxoglutarate <=> N-succinyl-L-glutamic 5-semialdehyde(2-) + L-glutamate  (intracellular)
   Genes: MetaCyc_GHZK_1427_MONOMER

36. N-succinyl-L-glutamate amidohydrolase, EC 3.5.1.96
   succinate(2-) + L-glutamate <=> N-(3-carboxylatopropanoyl)-L-glutamate(3-) + H2O  (intracellular)

37. L-proline:(acceptor) oxidoreductase, EC 1.5.99.8
   H(+) + AH2 + (S)-1-pyrroline-5-carboxylate <=> L-proline + an oxidized electron acceptor  (intracellular)
   Genes: Swit_1114 or Swit_4472

38. R00135, EC 3.4.11.5
   H2O + a peptide <=> L-proline + a peptide  (intracellular)
   Genes: Swit_0937 or Swit_4410

39. L-ornithine ammonia-lyase (cyclizing; L-proline-forming), EC 4.3.1.12
   L-ornithinium(1+) <=> L-proline + NH4(+)  (intracellular)
   Genes: Swit_1052 or Swit_1566 or Swit_1590 or Swit_1715 or Swit_2415 or Swit_3083 or Swit_3763 or Swit_4262 or MetaCyc_GHZK_1067_MONOMER or MetaCyc_GHZK_1587_MONOMER or MetaCyc_GHZK_1611_MONOMER or MetaCyc_GHZK_1736_MONOMER or MetaCyc_GHZK_2438_MONOMER or MetaCyc_GHZK_3118_MONOMER or MetaCyc_GHZK_3809_MONOMER or MetaCyc_GHZK_4312_MONOMER

40. 4-Guanidinobutanamide amidohydrolase, EC 3.5.1.4
   H2O + 4-guanidiniumylbutanamide(1+) <=> 4-guanidinobutanoic acid zwitterion + NH4(+)  (intracellular)
   Genes: Swit_0746 or Swit_0927 or Swit_1649 or Swit_3120 or Swit_3247 or Swit_4169 or Swit_4393 or MetaCyc_GHZK_744_MONOMER or MetaCyc_GHZK_759_MONOMER or MetaCyc_GHZK_902_MONOMER or MetaCyc_GHZK_1670_MONOMER or MetaCyc_GHZK_4237_MONOMER or MetaCyc_GHZK_4442_MONOMER or MetaCyc_GHZK_942_MONOMER or MetaCyc_GHZK_1642_MONOMER or MetaCyc_GHZK_3282_MONOMER or MetaCyc_GHZK_4219_MONOMER

41. Agmatine iminohydrolase, EC 3.5.3.12
   H2O + agmatinium(2+) <=> N-carbamoylputrescinium(1+) + NH4(+)  (intracellular)
   Genes: Swit_1203 or MetaCyc_GHZK_1220_MONOMER

42. N-Carbamoylputrescine amidohydrolase, EC 3.5.1.53
   2 H(+) + N-carbamoylputrescinium(1+) + H2O <=> putrescine + CO(2) + NH4(+)  (intracellular)
   Genes: Swit_1204

43. N2-succinyl-L-arginine iminohydrolase (decarboxylating), EC 2.6.1.69, 3.5.3.23
   2 H(+) + N(2)-(3-carboxylatopropionyl)-L-arginine(1-) + 2 H2O <=> N(2)-succinyl-L-ornithinate(1-) + CO(2) + 2 NH4(+)  (intracellular)
   Genes: Swit_0527 or MetaCyc_GHZK_536_MONOMER

44. ATP:carbamate phosphotransferase, EC 2.7.2.2
   2 H(+) + carbamoyl phosphate(2-) + ADP <=> CO(2) + NH4(+) + ATP  (intracellular)

45. Carbon-dioxide:ammonia ligase (ADP-forming,carbamate-phosphorylating), EC 6.3.4.16
   3 H(+) + carbamoyl phosphate(2-) + 2 ADP + phosphate <=> CO(2) + NH4(+) + H2O + 2 ATP  (intracellular)
   Genes: MetaCyc_GHZK_2185_MONOMER or MetaCyc_GHZK_2923_MONOMER

46. S-adenosylmethioninamine:putrescine 3-aminopropyltransferase, EC 2.5.1.16
   H(+) + spermidine(3+) + 5'-S-methyl-5'-thioadenosine <=> putrescine + S-adenosylmethioninaminium  (intracellular)
   Genes: Swit_5272

47. S-adenosylmethioninamine:spermidine 3-aminopropyltransferase, EC 2.5.1.16, 2.5.1.22
   H(+) + 5'-S-methyl-5'-thioadenosine + spermine(4+) <=> spermidine(3+) + S-adenosylmethioninaminium  (intracellular)
   Genes: Swit_5272

48. N2-(D-1,3-dicarboxypropyl)-L-arginine:NADP+ oxidoreductase (L-arginine-forming), EC 1.5.1.19
   H2O + D-nopalinate(1-) + NADP(+) <=> H(+) + 2-oxoglutarate + NADPH + L-argininium(1+)  (intracellular)
   Genes: MetaCyc_GHZK_749_MONOMER

49. 2-(Nomega-L-arginino)succinate arginine-lyase (fumarate-forming), EC 4.3.2.1
   L-argininium(1+) + fumarate(2-) <=> (N(omega)-L-arginino)succinate(1-)  (intracellular)
   Genes: Swit_2864 or MetaCyc_GHZK_2898_MONOMER

50. L-Citrulline:L-aspartate ligase (AMP-forming), EC 6.3.4.5
   H(+) + diphosphate(3-) + AMP + (N(omega)-L-arginino)succinate(1-) <=> L-citrulline zwitterion + ATP + L-aspartate(1-)  (intracellular)
   Genes: Swit_2970 or MetaCyc_GHZK_3004_MONOMER

51. N-acetyl-L-citrulline amidohydrolase, EC 3.5.1.16, 3.5.1.-
   H2O + N-acetyl-L-citrullinate <=> L-citrulline zwitterion + acetate  (intracellular)
   Genes: Swit_4317 or MetaCyc_GHZK_4367_MONOMER

52. Carbamoyl-phosphate:L-ornithine carbamoyltransferase, EC 2.1.3.3
   H(+) + L-citrulline zwitterion + phosphate <=> L-ornithinium(1+) + carbamoyl phosphate(2-)  (intracellular)
   Genes: MetaCyc_GHZK_1426_MONOMER

53. succinyl-CoA:L-arginine N2-succinyltransferase, EC 2.3.1.109
   H(+) + CoA + N(2)-(3-carboxylatopropionyl)-L-arginine(1-) <=> L-argininium(1+) + succinyl-CoA(5-)  (intracellular)
   Genes: Swit_0526 or Swit_0528

54. ATP:N-acetyl-L-glutamate 5-phosphotransferase, EC 2.7.2.8
   ATP + N-acetyl-L-glutamate(2-) <=> N-acetyl-L-gamma-glutamyl phosphate(3-) + ADP  (intracellular)
   Genes: Swit_2910 or MetaCyc_GHZK_2944_MONOMER

55. N-Methylimidazolidine-2,4-dione amidohydrolase (ATP-hydrolysing), EC 3.5.2.14
   2 H(+) + N-carbamoylsarcosinate + ADP + phosphate <=> N-methylhydantoin + 2 H2O + ATP  (intracellular)
   Genes: Swit_0475 or Swit_0476 or Swit_1718 or Swit_1719 or Swit_2035 or Swit_2036 or Swit_2083 or Swit_3075 or Swit_3649 or Swit_4143 or Swit_4144 or Swit_4226